Glyoxylate and dicarboxylate metabolism in Limosilactobacillus fermentum
Subsystem of Lactobacillus fermentum strain 779_LFER (Tjmoutinho/Lactobacillus), a genome-scale metabolic model of Limosilactobacillus fermentum. It holds 4 reactions and 4 genes.
The model file names no subsystems; reactions are grouped by the subsystem or pathway that their identifiers have in BiGG, VMH, KEGG or MetaCyc, so a group may be only a fragment of its pathway.

1. Glycolate:NADP+ oxidoreductase, EC 1.1.1.26, 1.1.1.79
   NADP + Glycolate ⇌ NADPH + Glyoxalate + H+  (cytosol)
   Genes: 1613__SBML_DOT)SBML_DOT__peg_._1783 and 1613__SBML_DOT)SBML_DOT__peg_._1783

2. Glycolate:NAD+ oxidoreductase, EC 1.1.1.26, 1.1.1.29, 1.1.99.14
   NAD + Glycolate ⇌ NADH + Glyoxalate + H+  (cytosol)
   Genes: (1613__SBML_DOT)SBML_DOT__peg_._1783 and 1613__SBML_DOT)SBML_DOT__peg_._1783) or 1613__SBML_DOT)SBML_DOT__peg_._1783

3. glycine synthase, EC 1.4.4.2, 1.8.1.4, 2.1.2.10
   NAD + Glycine + Tetrahydrofolate ⇌ NADH + CO2 + NH3 + 5-10-Methylenetetrahydrofolate  (cytosol)
   Genes: 1613__SBML_DOT)SBML_DOT__peg_._1295

4. hydroxypyruvate carboxy-lyase (glycolaldehyde-forming), EC 4.1.1.40
   H+ + Hydroxypyruvate ⇌ CO2 + Glycolaldehyde  (cytosol)
   Genes: 1613__SBML_DOT)SBML_DOT__peg_._1400

Genes: 1613__SBML_DOT, SBML_DOT__peg_._1783, SBML_DOT__peg_._1295, SBML_DOT__peg_._1400